Biosynthesis of various plant secondary metabolites - Yersinia pseudotuberculosis IP 32953 (serotype 1)
KEGG pathway ypo00999
Organism: Yersinia pseudotuberculosis IP 32953 (serotype 1) (Prokaryotes > Bacteria > Enterobacteria > Yersinia)
The steps and any description are KEGG's general ones. This genome's genes are matched to them by orthology.
Class: Metabolism > Biosynthesis of other secondary metabolites

[Reactions]
- L-Methionine => S-Adenosyl-L-methionine. Orthophosphate + Diphosphate + S-Adenosyl-L-methionine <=> ATP + L-Methionine + H2O (R00177, EC 2.5.1.6). Catalysed by S-adenosylmethionine synthetase: metK (BZ17_3407).
- cis-beta-D-Glucosyl-2-hydroxycinnamate => cis-2-Hydroxycinnamate. cis-beta-D-Glucosyl-2-hydroxycinnamate + H2O <=> cis-2-Hydroxycinnamate + D-Glucose (R04998, EC 3.2.1.21). Catalysed by beta-glucosidase: bglB (BZ17_1492), BZ17_3166.
- 3-Dehydroshikimate => 3,5-Dehydroshikimate. 3-Dehydroshikimate + NADP+ <=> 3,5-Dehydroshikimate + NADPH + H+ (R12885, EC 1.1.1.25). Catalysed by shikimate dehydrogenase: aroE (BZ17_2927), BZ17_4184.
